One subsystem of Model Exported from COBRA Toolbox (hongzhonglu/yeast_GEM_multi_omics_analysis), a genome-scale metabolic model of Saccharomyces cerevisiae S288C: 4 reactions and 3 genes.

- D-mannose 1-phosphate + GTP + H+ → diphosphate + GDP-alpha-D-mannose in the cytoplasm. mannose-1-phosphate guanylyltransferase, encoded by PSA1 [YDL055C].
- D-mannose 1-phosphate ⇌ D-mannose 6-phosphate in the cytoplasm. phosphomannomutase, encoded by SEC53 [YFL045C].
- D-mannose 6-phosphate ⇌ D-fructose 6-phosphate in the cytoplasm. mannose-6-phosphate isomerase, encoded by PMI40 [YER003C]. alternative MetaNetX ID MNXR124423 (PR #220)
- ATP + D-fructose 1-phosphate → ADP + D-fructose 1,6-bisphosphate + H+ in the cytoplasm. fructose-1-phosphate kinase, no gene assigned.

Genes: PSA1, PMI40, SEC53

Subsystem: Fructose and mannose metabolism